One subsystem of Model Exported from COBRA Toolbox (emilpaulitz/PCM), a genome-scale metabolic model of an organism or community that the file does not name: 48 reactions and 16 genes.

1. ATP:L-aspartate 4-phosphotransferase, EC 2.7.2.4
   Adenosine 5-triphosphate + Aspartate + 69.1767 prot_G00155 => Adenosine 5-diphosphate + Aspartyl-4-phosphate  (chloroplast)
   Genes: ATShahdara_1G37920

2. L-Aspartate-4-semialdehyde:NADP+ oxidoreductase (phosphorylating) (reversible), EC 1.2.1.11
   NADPH + H+, proton + Aspartyl-4-phosphate + 0.447731 prot_standard => NADP+ + Orthophosphate + Aspartate 4-semialdehyde  (chloroplast)

3. L-Homoserine:NAD+ oxidoreductase (reversible), EC 1.1.1.3
   NADH + H+, proton + Aspartate 4-semialdehyde + 0.155842 prot_G00155 => Homoserine + NAD+  (chloroplast)
   Genes: ATShahdara_1G37920

4. H-Ser kinase, EC 2.7.1.39
   Adenosine 5-triphosphate + Homoserine + 0.216762 prot_G00470 => Adenosine 5-diphosphate + H+, proton + O-Phosphohomoserine  (chloroplast)
   Genes: ATShahdara_2G16920

5. L-Cysteine:2-oxoglutarate aminotransferase, EC 2.6.1.1
   alpha-Ketoglutarate, 2-Oxoglutarate + H+, proton + Cysteine + 0.0205236 prot_G00607 => Glutamate + Mercaptopyruvate  (chloroplast)
   Genes: ATShahdara_2G21450

6. L-Cysteine:2-oxoglutarate aminotransferase (reversible), EC 2.6.1.1
   Glutamate + Mercaptopyruvate + 0.0205236 prot_G00607 => alpha-Ketoglutarate, 2-Oxoglutarate + H+, proton + Cysteine  (chloroplast)
   Genes: ATShahdara_2G21450

7. L-Cysteine:2-oxoglutarate aminotransferase, EC 2.6.1.1
   alpha-Ketoglutarate, 2-Oxoglutarate + H+, proton + Cysteine + 0.0206248 prot_G01098 => Glutamate + Mercaptopyruvate  (chloroplast)
   Genes: ATShahdara_4G38910

8. L-Cysteine:2-oxoglutarate aminotransferase (reversible), EC 2.6.1.1
   Glutamate + Mercaptopyruvate + 0.0206248 prot_G01098 => alpha-Ketoglutarate, 2-Oxoglutarate + H+, proton + Cysteine  (chloroplast)
   Genes: ATShahdara_4G38910

9. 3-Phosphoserine:2-oxoglutarate aminotransferase, EC 2.6.1.52
   alpha-Ketoglutarate, 2-Oxoglutarate + O-Phosphoserine + 0.747607 prot_G00478 => Glutamate + 3-Phosphohydroxypyruvate  (chloroplast)
   Genes: ATShahdara_2G17210

10. 3-Phosphoserine:2-oxoglutarate aminotransferase (reversible), EC 2.6.1.52
   Glutamate + 3-Phosphohydroxypyruvate + 0.747607 prot_G00478 => alpha-Ketoglutarate, 2-Oxoglutarate + O-Phosphoserine  (chloroplast)
   Genes: ATShahdara_2G17210

11. 3-Phosphoserine:2-oxoglutarate aminotransferase, EC 2.6.1.52
   alpha-Ketoglutarate, 2-Oxoglutarate + O-Phosphoserine + 0.757722 prot_G01141 => Glutamate + 3-Phosphohydroxypyruvate  (chloroplast)
   Genes: ATShahdara_4G42630

12. 3-Phosphoserine:2-oxoglutarate aminotransferase (reversible), EC 2.6.1.52
   Glutamate + 3-Phosphohydroxypyruvate + 0.757722 prot_G01141 => alpha-Ketoglutarate, 2-Oxoglutarate + O-Phosphoserine  (chloroplast)
   Genes: ATShahdara_4G42630

13. O-phospho-L-serine:hydrogen-sulfide 2-amino-2-carboxyethyltransferase, EC 2.5.1.47
   H+, proton + O-Phosphoserine + Hydrosulfide + 0.0581953 prot_G00609 => Orthophosphate + Cysteine  (chloroplast)
   Genes: ATShahdara_2G41760

14. CTH synthase, EC 2.5.1.48
   Cysteine + O-Phosphohomoserine + 0.114146 prot_G00903 => Orthophosphate + Cystathionine  (chloroplast)
   Genes: ATShahdara_3G10130

15. L-serine hydro-lyase (adding homocysteine; L-cystathionine-forming) (reversible), EC 4.2.1.22
   H2O, water + Cystathionine + 0.447731 prot_standard => Homocysteine + Serine  (chloroplast)
   Note: Evidence and GPR from Uniprot or BRENDA

16. L-serine hydro-lyase (adding homocysteine; L-cystathionine-forming), EC 4.2.1.22
   Homocysteine + Serine + 0.447731 prot_standard => H2O, water + Cystathionine  (chloroplast)
   Note: Evidence and GPR from Uniprot or BRENDA

17. ATP:L-methionine S-adenosyltransferase, EC 2.5.1.6
   H2O, water + Adenosine 5-triphosphate + L-Methionine + 0.447731 prot_standard => Orthophosphate + Diphosphate, Pyrophosphate + S-Adenosylmethionine  (chloroplast)
   Note: Evidence and GPR from Uniprot or BRENDA

18. S-adenosyl-L-homocysteine hydrolase, EC 3.13.2.1
   H2O, water + Adenosylhomocysteine + 0.447731 prot_standard => Adenosine + Homocysteine  (chloroplast)
   Note: Evidence and GPR from Uniprot or BRENDA

19. 5-Methyltetrahydropteroyltri-L-glutamate:L-homocysteine S-methyltransferase, EC 2.1.1.14
   5-Methyltetrahydropteroyltri-L-glutamate + Homocysteine + 35.1426 prot_G01260 => L-Methionine + Tetrahydropteroyltri-L-glutamate  (chloroplast)
   Genes: ATShahdara_5G28470

20. O-succinyl-L-homoserine succinate-lyase (deaminating; 2-oxobutanoate-forming), EC 2.5.1.48
   H2O, water + O-Succinyl-L-homoserine + 0.447731 prot_standard => Succinate + 2-Oxobutanoate + Ammonia  (chloroplast)
   Note: Imported from aragem model, gpr from Uniprot

21. O-succinyl-L-homoserine succinate-lyase (adding cysteine) (reversible), EC 2.5.1.48
   Succinate + Cystathionine + 0.447731 prot_standard => Cysteine + O-Succinyl-L-homoserine  (chloroplast)
   Note: Imported from aragem model, gpr from Uniprot

22. cysteine racemase, EC 5.1.1.10
   Cysteine + 0.447731 prot_standard => D-Cysteine  (chloroplast)
   Note: Evidence and GPR from Uniprot or BRENDA

23. D-cysteine sulfide-lyase (deaminating; pyruvate-forming), EC 4.4.1.15
   H2O, water + D-Cysteine + 0.447731 prot_standard => Pyruvate + H+, proton + Hydrosulfide + Ammonia  (chloroplast)
   Note: Imported from aragem model, gpr from Uniprot

24. O4-succinyl-L-homoserine:hydrogen sulfide S-(3-amino-3-carboxypropyl)transferase;, EC 2.5.1.48
   H+, proton + O-Succinyl-L-homoserine + Hydrosulfide + 0.447731 prot_standard => Succinate + Homocysteine  (chloroplast)
   Note: Imported from aragem model, gpr from Uniprot

25. 3-Phospho-D-glycerate:NAD+ 2-oxidoreductase (reversible), EC 1.1.1.95
   NADH + H+, proton + 3-Phosphohydroxypyruvate + 0.00622726 prot_G00303 => 3-Phosphoglycerate + NAD+  (chloroplast)
   Genes: ATShahdara_1G26430

26. 3-Phospho-D-glycerate:NAD+ 2-oxidoreductase, EC 1.1.1.95
   3-Phosphoglycerate + NAD+ + 0.103971 prot_G00303 => NADH + H+, proton + 3-Phosphohydroxypyruvate  (chloroplast)
   Genes: ATShahdara_1G26430

27. 3-Phospho-D-glycerate:NAD+ 2-oxidoreductase (reversible), EC 1.1.1.95
   NADH + H+, proton + 3-Phosphohydroxypyruvate + 0.00581177 prot_G00939 => 3-Phosphoglycerate + NAD+  (chloroplast)
   Genes: ATShahdara_3G28700

28. 3-Phospho-D-glycerate:NAD+ 2-oxidoreductase, EC 1.1.1.95
   3-Phosphoglycerate + NAD+ + 0.0970338 prot_G00939 => NADH + H+, proton + 3-Phosphohydroxypyruvate  (chloroplast)
   Genes: ATShahdara_3G28700

29. 3-Phospho-D-glycerate:NAD+ 2-oxidoreductase (reversible), EC 1.1.1.95
   NADH + H+, proton + 3-Phosphohydroxypyruvate + 0.00591697 prot_G01058 => 3-Phosphoglycerate + NAD+  (chloroplast)
   Genes: ATShahdara_4G41230

30. 3-Phospho-D-glycerate:NAD+ 2-oxidoreductase, EC 1.1.1.95
   3-Phosphoglycerate + NAD+ + 0.0987901 prot_G01058 => NADH + H+, proton + 3-Phosphohydroxypyruvate  (chloroplast)
   Genes: ATShahdara_4G41230

31. L-Homoserine:NAD+ oxidoreductase (reversible), EC 1.1.1.3
   NADH + H+, proton + Aspartate 4-semialdehyde + 0.1574 prot_G01203 => Homoserine + NAD+  (chloroplast)
   Genes: ATShahdara_4G26820

32. L-Homoserine:NAD+ oxidoreductase, EC 1.1.1.3
   Homoserine + NAD+ + 0.155842 prot_G00155 => NADH + H+, proton + Aspartate 4-semialdehyde  (chloroplast)
   Genes: ATShahdara_1G37920

33. L-homoserine:NADP+ oxidoreductase (reversible), EC 1.1.1.3
   NADPH + H+, proton + Aspartate 4-semialdehyde + 0.155842 prot_G00155 => NADP+ + Homoserine  (chloroplast)
   Genes: ATShahdara_1G37920

34. L-Homoserine:NAD+ oxidoreductase, EC 1.1.1.3
   Homoserine + NAD+ + 0.1574 prot_G01203 => NADH + H+, proton + Aspartate 4-semialdehyde  (chloroplast)
   Genes: ATShahdara_4G26820

35. L-homoserine:NADP+ oxidoreductase (reversible), EC 1.1.1.3
   NADPH + H+, proton + Aspartate 4-semialdehyde + 0.1574 prot_G01203 => NADP+ + Homoserine  (chloroplast)
   Genes: ATShahdara_4G26820

36. L-homoserine:NADP+ oxidoreductase, EC 1.1.1.3
   NADP+ + Homoserine + 0.155842 prot_G00155 => NADPH + H+, proton + Aspartate 4-semialdehyde  (chloroplast)
   Genes: ATShahdara_1G37920

37. succinyl-CoA:L-homoserine O-succinyltransferase, EC 2.3.1.46
   H+, proton + Succinyl-CoA + Homoserine + 0.447731 prot_standard => O-Succinyl-L-homoserine + CoA  (chloroplast)

38. succinyl-CoA:L-homoserine O-succinyltransferase (reversible), EC 2.3.1.46
   O-Succinyl-L-homoserine + CoA + 0.447731 prot_standard => H+, proton + Succinyl-CoA + Homoserine  (chloroplast)

39. L-homoserine:NADP+ oxidoreductase, EC 1.1.1.3
   NADP+ + Homoserine + 0.1574 prot_G01203 => NADPH + H+, proton + Aspartate 4-semialdehyde  (chloroplast)
   Genes: ATShahdara_4G26820

40. L-Aspartate-4-semialdehyde:NADP+ oxidoreductase (phosphorylating), EC 1.2.1.11
   NADP+ + Orthophosphate + Aspartate 4-semialdehyde + 0.447731 prot_standard => NADPH + H+, proton + Aspartyl-4-phosphate  (chloroplast)

41. O-succinyl-L-homoserine succinate-lyase (adding cysteine), EC 2.5.1.48
   Cysteine + O-Succinyl-L-homoserine + 0.447731 prot_standard => Succinate + Cystathionine  (chloroplast)
   Note: Imported from aragem model, gpr from Uniprot

42. O3-acetyl-L-serine:hydrogen-sulfide 2-amino-2-carboxyethyltransferase;, EC 2.5.1.47
   O-Acetyl-L-serine + Hydrosulfide + 0.0413889 prot_G00609 => Acetate + Cysteine  (chloroplast)
   Genes: ATShahdara_2G41760

43. L-serine hydro-lyase, EC 4.3.1.17
   Serine + 0.447731 prot_standard => H2O, water + Dehydroalanine  (chloroplast)
   Note: Evidence and GPR from Uniprot or BRENDA

44. 3-mercaptopyruvate:sulfide sulfurtransferase, EC 2.8.1.2
   Thioredoxin + Mercaptopyruvate + 0.447731 prot_standard => Pyruvate + 2 H+, proton + Thioredoxin disulfide + Hydrosulfide  (chloroplast)
   Note: Evidence and GPR from Uniprot or BRENDA

45. ATP:L-aspartate 4-phosphotransferase, EC 2.7.2.4
   Adenosine 5-triphosphate + Aspartate + 42.631 prot_G00727 => Adenosine 5-diphosphate + Aspartyl-4-phosphate  (chloroplast)
   Genes: ATShahdara_3G11090

46. ATP:L-aspartate 4-phosphotransferase, EC 2.7.2.4
   Adenosine 5-triphosphate + Aspartate + 69.8682 prot_G01203 => Adenosine 5-diphosphate + Aspartyl-4-phosphate  (chloroplast)
   Genes: ATShahdara_4G26820

47. ATP:L-aspartate 4-phosphotransferase, EC 2.7.2.4
   Adenosine 5-triphosphate + Aspartate + 43.375 prot_G01239 => Adenosine 5-diphosphate + Aspartyl-4-phosphate  (chloroplast)
   Genes: ATShahdara_5G21120

48. O-acetyl-L-serine:thiosulfate 2-amino-2-carboxyethyltransferase, EC 2.5.1.144
   Thiosulfate + O-Acetyl-L-serine + 1.8657 prot_O22682 => Acetate + H+, proton + S-Sulfo-L-cysteine  (chloroplast)
   Genes: At3g03630
   Note: Imported from aragem model, gpr from Uniprot

Genes: ATShahdara_3G10130, ATShahdara_2G16920, ATShahdara_1G37920, ATShahdara_3G11090, ATShahdara_4G26820, ATShahdara_5G21120, ATShahdara_2G21450, ATShahdara_4G38910, ATShahdara_2G41760, ATShahdara_1G26430, ATShahdara_3G28700, ATShahdara_4G41230, At3g03630, ATShahdara_2G17210, ATShahdara_4G42630, ATShahdara_5G28470

Subsystem: Cysteine and methionine metabolism